One subsystem of Genome-scale model of Yarrowia lipolytica W29 (yhong075-sketch/iyali26_gem), a genome-scale metabolic model of Yarrowia lipolytica: 9 reactions and 8 genes.

- 2-nonaprenyl-6-methoxy-1,4-benzoquinone + S-adenosyl-L-methionine → 2-nonaprenyl-3-methyl-6-methoxy-1,4-benzoquinone + S-adenosyl-L-homocysteine in the mitochondria. 2-nonaprenyl-6-methoxy-1,4-benzoquinone methyltransferase (EC 2.1.1.201), encoded by YALI1_C25352g.
- NADH + 2-nonaprenyl-3-methyl-6-methoxy-1,4-benzoquinone + oxygen → H2O + NAD + 3-demethylubiquinone-9 in the mitochondria. 2-nonaprenyl-3-methyl-6-methoxy-1,4-benzoquinone hydroxylase (EC 1.14.13.253), encoded by YALI1_E18269g and YALI1_F34675g.
- S-adenosyl-L-methionine + 3-demethylubiquinone-9 → ubiquinone-9 + S-adenosyl-L-homocysteine in the mitochondria. 3-demethylubiquinone-9 3-O-methyltransferase (EC 2.1.1.64), encoded by YALI1_B20835g. KEGG R08781.
- 2-methoxy-6-(all-trans-nonaprenyl)phenol + oxygen → H2O + 2-nonaprenyl-6-methoxy-1,4-benzoquinone in the mitochondria. 2-methoxy-6-(all-trans-nonaprenyl)phenol monooxygenase, no gene assigned.
- nonaprenyl 4-hydroxybenzoate + 0.5 oxygen → H+_p+1 + 3-nonaprenyl-4,5-dihydroxybenzoate in the mitochondria. nonaprenyl 4-hydroxybenzoate hydroxylase, encoded by YALI1_A08781g and YALI1_B20527g.
- H+_p+1 + 3-nonaprenyl-4-hydroxy-5-methoxybenzoate → CO2 + 2-methoxy-6-(all-trans-nonaprenyl)phenol in the mitochondria. 3-nonaprenyl-4-hydroxy-5-methoxybenzoate decarboxylase, encoded by COBRAProtein29.
- H2O + 4-hydroxybenzoyl-CoA + 4 H+_p+1 → CoA + 4-hydroxybenzoate in the mitochondria. 4-hydroxybenzoate formation (EC 3.1.2.23), no gene assigned. MetaNetX MNXR152692.
- 4-hydroxybenzoate + nonaprenyl diphosphate → diphosphate + nonaprenyl 4-hydroxybenzoate in the mitochondria. 4-hydroxybenzoate nonaprenyltransferase (EC 2.5.1.39), encoded by YALI1_F08349g. KEGG R07273.
- S-adenosyl-L-methionine + 3-nonaprenyl-4,5-dihydroxybenzoate → S-adenosyl-L-homocysteine + 3-nonaprenyl-4-hydroxy-5-methoxybenzoate in the mitochondria. SAM:3-nonaprenyl-4,5-dihydroxybenzoate O-methyltransferase (EC 2.1.1.114), encoded by YALI1_B20835g.

Subsystem: Ubiquinone and other terpenoid-quinone biosynthesis